Cell wall biosynthesis in Escherichia coli PA34
Subsystem of AGORA2 Escherichia coli PA34, a genome-scale metabolic model of Escherichia coli PA34, version 2.01. It holds 36 reactions and 22 genes.

1. Ethanolamine ammonia-lyase, EC 4.3.1.7
   Ethanolamine => Acetaldehyde + Ammonium  (cytosol)
   Genes: BD44_RS09460 or BD44_RS09465
   Rhea 15316; KEGG R00749; MetaNetX MNXR97968

2. glucosamine-1-phosphate N-acetyltransferase, EC 2.3.1.157
   Acetyl-CoA + D-Glucosamine 1-phosphate => N-Acetyl-D-glucosamine 1-phosphate + CoA + H+  (cytosol)
   Genes: 1005505.3.4786_5_4.peg
   MetaNetX MNXR2417

3. glutamine synthetase (uaaAgld), EC 6.3.1.2
   ATP + Ammonium + Undecaprenyl-diphospho-N-acetylmuramoyl-(N-acetylglucosamine)-L-alanyl-D-glutamyl-L-lysyl-D-alanyl-D-alanine => ADP + H+ + phosphate + Undecaprenyl-diphospho-N-acetylmuramoyl-(N-acetylglucosamine)-L-alanyl-D-glutaminyl-L-lysyl-D-alanyl-D-alanine  (cytosol)
   Genes: BD44_RS02380
   MetaNetX MNXR83019

4. 3-hydroxybutyryl-CoA dehydrogenase, EC 1.1.1.157
   3-hydroxyadipyl-CoA + NAD+ => 2 H+ + NADH + 3-Oxoadipyl-CoA  (cytosol)

5. Hexadecanoyl(palmitoyl)-glycerol-3-phosphate O-acyltransferase
   Glycerol 3-phosphate + fa6coa,Iso-C16:0 CoA Isohexadecanoyl-CoA <=> 1-hexadecanoyl-sn-glycerol 3-phosphate + CoA  (cytosol)
   Genes: BD44_RS01490 or (BD44_RS06540 and BD44_RS17800)
   MetaNetX MNXR80496

6. phosphoglucosamine mutase, EC 5.4.2.10
   D-Glucosamine 1-phosphate <=> D-Glucosamine 6-phosphate  (cytosol)
   Genes: 1005505.3.4115_3.peg
   MetaNetX MNXR4183

7. Stearoyl-glycerol-3-phosphate O-acyltransferase
   Glycerol 3-phosphate + Stearoyl-CoA (n-C18:0CoA) => 1-octadecanoyl-sn-glycerol 3-phosphate + CoA  (cytosol)
   Genes: BD44_RS01490 or (BD44_RS17800 and BD44_RS06540)
   MetaNetX MNXR92341

8. Tetradecanoyl-CoA(myristoyl)-glycerol-3-phosphate O-acyltransferase
   Glycerol 3-phosphate + Tetradecanoyl-CoA (n-C14:0CoA) <=> 1-tetradecanoyl-sn-glycerol 3-phosphate + CoA  (cytosol)
   Genes: BD44_RS01490 or (BD44_RS17800 and BD44_RS06540)
   MetaNetX MNXR28660

9. dTDP-4-amino-4,6-dideoxy-D-glucose transaminase, EC 2.6.1.59
   dTDP-4-dehydro-6-deoxy-alpha-D-glucose(2-) + L-glutamate => 2-Oxoglutarate + dTDP-4-amino-4,6-dideoxy-D-galactose  (cytosol)
   Genes: BD44_RS02745
   MetaNetX MNXR76035

10. dTDP-4-amino-4,6-dideoxy-D-glucose acetyltransferase, EC 2.3.1.210
   Acetyl-CoA + dTDP-4-amino-4,6-dideoxy-D-galactose => CoA + dTDP-4-acetamido-4,6-dideoxy-D-galactose + H+  (cytosol)
   Genes: BD44_RS02750
   MetaNetX MNXR94268

11. DTDP-4-Dehydrorhamnose 3, 5-Epimerase, EC 5.1.3.13
   dTDP-4-dehydro-6-deoxy-alpha-D-glucose(2-) => dTDP-4-dehydro-6-deoxy-L-mannose(2-)  (cytosol)
   MetaNetX MNXR74752

12. myristoyl-lipoteichoic acid synthesis (n=24), linked, N-acetylglucosamine substituted, EC 2.7.8.-
   Myristoyllipoteichoic acid (n=24), linked, unsubstituted + 24 UDP-N-acetyl-alpha-D-glucosamine(2-) <=> 24 H+ + Myristoyllipoteichoic acid (n=24), linked, N-acetyl-D-glucosamine + 24 UDP  (cytosol)
   Genes: BD44_RS02780
   MetaNetX MNXR67455

13. palmitoyl-lipoteichoic acid synthesis (n=24), linked, N-acetylglucosamine substituted, EC 2.7.8.-
   Palmitoyllipoteichoic acid (n=24), linked, unsubstituted + 24 UDP-N-acetyl-alpha-D-glucosamine(2-) <=> 24 H+ + Palmitoyllipoteichoic acid (n=24), linked, N-acetyl-D-glucosamine + 24 UDP  (cytosol)
   Genes: BD44_RS02780
   MetaNetX MNXR67454

14. stearoyl-lipoteichoic acid synthesis (n=24), linked, N-acetylglucosamine substituted, EC 2.7.8.-
   Stearoyllipoteichoic acid (n=24), linked, unsubstituted + 24 UDP-N-acetyl-alpha-D-glucosamine(2-) <=> 24 H+ + Stearoyllipoteichoic acid (n=24), linked, N-acetyl-D-glucosamine + 24 UDP  (cytosol)
   Genes: BD44_RS02780
   MetaNetX MNXR67456

15. anteisopentadecanoyl-lipoteichoic acid synthesis (n=24), linked, N-acetylglucosamine substituted, EC 2.7.8.-
   Anteisopentadecanoyllipoteichoic acid (n=24), linked, unsubstituted + 24 UDP-N-acetyl-alpha-D-glucosamine(2-) <=> Anteisopentadecanoyllipoteichoic acid (n=24), linked, N-acetyl-D-glucosamine + 24 H+ + 24 UDP  (cytosol)
   Genes: BD44_RS02780
   MetaNetX MNXR67461

16. anteisoheptadecanoyl-lipoteichoic acid synthesis (n=24), linked, N-acetylglucosamine substituted, EC 2.7.8.-
   Anteisoheptadecanoyllipoteichoic acid (n=24), linked, unsubstituted + 24 UDP-N-acetyl-alpha-D-glucosamine(2-) <=> Anteisoheptadecanoyllipoteichoic acid (n=24), linked, N-acetyl-D-glucosamine + 24 H+ + 24 UDP  (cytosol)
   Genes: BD44_RS02780
   MetaNetX MNXR67458

17. isotetradecanoyl-lipoteichoic acid synthesis (n=24), linked, N-acetylglucosamine substituted, EC 2.7.8.-
   Isotetradecanoyllipoteichoic acid (n=24), linked, unsubstituted + 24 UDP-N-acetyl-alpha-D-glucosamine(2-) <=> 24 H+ + Isotetradecanoyllipoteichoic acid (n=24), linked, N-acetyl-D-glucosamine + 24 UDP  (cytosol)
   Genes: BD44_RS02780
   MetaNetX MNXR67459

18. isopentadecanoyl-lipoteichoic acid synthesis (n=24), linked, N-acetylglucosamine substituted, EC 2.7.8.-
   Isopentadecanoyllipoteichoic acid (n=24), linked, unsubstituted + 24 UDP-N-acetyl-alpha-D-glucosamine(2-) <=> 24 H+ + Isopentadecanoyllipoteichoic acid (n=24), linked, N-acetyl-D-glucosamine + 24 UDP  (cytosol)
   Genes: BD44_RS02780
   MetaNetX MNXR67460

19. isohexadecanoyl-lipoteichoic acid synthesis (n=24), linked, N-acetylglucosamine substituted, EC 2.7.8.-
   Isohexadecanoyllipoteichoic acid (n=24), linked, unsubstituted + 24 UDP-N-acetyl-alpha-D-glucosamine(2-) <=> 24 H+ + Isohexadecanoyllipoteichoic acid (n=24), linked, N-acetyl-D-glucosamine + 24 UDP  (cytosol)
   Genes: BD44_RS02780
   MetaNetX MNXR67462

20. isoheptadecanoyl-lipoteichoic acid synthesis (n=24), linked, N-acetylglucosamine substituted, EC 2.7.8.-
   Isoheptadecanoyllipoteichoic acid (n=24), linked, unsubstituted + 24 UDP-N-acetyl-alpha-D-glucosamine(2-) <=> 24 H+ + Isoheptadecanoyllipoteichoic acid (n=24), linked, N-acetyl-D-glucosamine + 24 UDP  (cytosol)
   Genes: BD44_RS02780
   MetaNetX MNXR67457

21. UDP-N-acetylenolpyruvoylglucosamine reductase, EC 1.1.1.158
   H+ + NADPH + UDP-N-acetyl-3-O-(1-carboxyvinyl)-D-glucosamine => NADP+ + UDP-N-acetylmuramate  (cytosol)
   Genes: BD44_RS01845
   MetaNetX MNXR55988

22. UDP-N-acetylmuramoyl-L-alanine synthetase, EC 6.3.2.8
   L-alanine + ATP + UDP-N-acetylmuramate => ADP + H+ + phosphate + UDP-N-acetylmuramoyl-L-alanine  (cytosol)
   Genes: BD44_RS23820
   MetaNetX MNXR55986

23. UDP-N-acetylmuramoyl-L-alanyl-D-glutamate synthetase, EC 6.3.2.9
   ATP + D-Glutamate + UDP-N-acetylmuramoyl-L-alanine => ADP + H+ + phosphate + UDP-N-acetylmuramoyl-L-alanyl-D-glutamate  (cytosol)
   Genes: BD44_RS23835
   MetaNetX MNXR5205

24. UDP-N-acetylmuramoyl-L-alanyl-D-glutamyl-meso-2,6-diaminopimelate synthetase, EC 6.3.2.13
   meso-2,6-Diaminoheptanedioate + ATP + UDP-N-acetylmuramoyl-L-alanyl-D-glutamate => ADP + H+ + phosphate + UDP-N-acetylmuramoyl-L-alanyl-D-gamma-glutamyl-meso-2,6-diaminopimelate  (cytosol)
   Genes: BD44_RS23850
   MetaNetX MNXR5186

25. UDP-N-acetylmuramoyl-L-alanyl-D-glutamyl-meso-2,6-diaminopimeloyl-D-alanyl-D-alanine synthetase, EC 6.3.2.15
   D-Alanyl-D-alanine + ATP + UDP-N-acetylmuramoyl-L-alanyl-D-gamma-glutamyl-meso-2,6-diaminopimelate => ADP + H+ + phosphate + UDP-N-acetylmuramoyl-L-alanyl-D-glutamyl-meso-2,6-diaminopimeloyl-D-alanyl-D-alanine  (cytosol)
   MetaNetX MNXR5251

26. phospho-N-acetylmuramoyl-pentapeptide-transferase (meso-2,6-diaminopimelate), EC 2.7.8.13
   Undecaprenyl phosphate + UDP-N-acetylmuramoyl-L-alanyl-D-glutamyl-meso-2,6-diaminopimeloyl-D-alanyl-D-alanine => Undecaprenyl-diphospho-N-acetylmuramoyl-L-alanyl-D-glutamyl-meso-2,6-diaminopimeloyl-D-alanyl-D-alanine + UMP  (cytosol)
   Genes: BD44_RS23840
   MetaNetX MNXR4101

27. UDP-N-acetylglucosamine-N-acetylmuramyl-(pentapeptide)pyrophosphoryl-undecaprenol N-acetylglucosamine transferase, EC 2.4.1.227
   UDP-N-acetyl-alpha-D-glucosamine(2-) + Undecaprenyl-diphospho-N-acetylmuramoyl-L-alanyl-D-glutamyl-meso-2,6-diaminopimeloyl-D-alanyl-D-alanine => H+ + Undecaprenyl-diphospho-N-acetylmuramoyl-(N-acetylglucosamine)-L-ala-D-glu-meso-2,6-diaminopimeloyl-D-ala-D-ala + UDP  (cytosol)
   Genes: BD44_RS23825
   MetaNetX MNXR55985

28. glutamine synthetase (uaagmda), EC 6.3.1.2
   ATP + Ammonium + Undecaprenyl-diphospho-N-acetylmuramoyl-(N-acetylglucosamine)-L-ala-D-glu-meso-2,6-diaminopimeloyl-D-ala-D-ala => ADP + H+ + phosphate + Undecaprenyl-diphospho-N-acetylmuramoyl-(N-acetylglucosamine)-L-alanyl-D-glutaminyl-meso-2,6-diaminopimeloyl-D-alanyl-D-alanine  (cytosol)
   Genes: BD44_RS02380
   MetaNetX MNXR83021

29. Peptidoglycan subunit synthesis
   Peptidoglycan polymer (n-1 subunits) + H+ + Undecaprenyl-diphospho-N-acetylmuramoyl-(N-acetylglucosamine)-L-ala-D-glu-meso-2,6-diaminopimeloyl-D-ala-D-ala => Peptidoglycan polymer (n subunits) + CO2 + Undecaprenyl diphosphate  (cytosol)
   Genes: BD44_RS23545 or BD44_RS05085
   MetaNetX MNXR67415

30. undecaprenyl-diphosphatase, EC 3.6.1.27
   H2O + Undecaprenyl diphosphate => H+ + phosphate + Undecaprenyl phosphate  (cytosol)
   Genes: BD44_RS06550
   MetaNetX MNXR55989

31. UDP-N-acetylglucosamine:undecaprenylphosphate N-acetylglucosamine -1-phosphate transferase, EC 2.7.8.33
   UDP-N-acetyl-alpha-D-glucosamine(2-) + Undecaprenyl phosphate => UMP + Undecaprenyl diphospho N-acetyl-glucosamine  (cytosol)
   Genes: BD44_RS02780
   MetaNetX MNXR81467

32. phospho-N-acetylmuramoyl-pentapeptide-transferase (gamma-glutamate), EC 2.7.8.13
   UDP-N-acetylmuramoyl-L-alanyl-gamma-D-glutamyl-L-lysyl-D-alanyl-D-alanine + Undecaprenyl phosphate => Undecaprenyl-diphospho-N-acetylmuramoyl-L-alanyl-gamma-D-glutamyl-L-lysyl-D-alanyl-D-alanine + UMP  (cytosol)
   Genes: BD44_RS23840
   MetaNetX MNXR55822

33. UDP-N-acetylglucosamine-N-acetylmuramyl-(pentapeptide)pyrophosphoryl-undecaprenol N-acetylglucosamine transferase, EC 2.4.1.227
   Undecaprenyl-diphospho-N-acetylmuramoyl-L-alanyl-gamma-D-glutamyl-L-lysyl-D-alanyl-D-alanine + UDP-N-acetyl-alpha-D-glucosamine(2-) => H+ + Undecaprenyl-diphospho-N-acetylmuramoyl-(N-acetylglucosamine)-L-alanyl-gamma-D-glutamyl-L-lysyl-D-alanyl-D-alanine + UDP  (cytosol)
   Genes: BD44_RS23825
   MetaNetX MNXR55984

34. glutamine synthetase (uaaGgla), EC 6.3.1.2
   ATP + Ammonium + Undecaprenyl-diphospho-N-acetylmuramoyl-(N-acetylglucosamine)-L-alanyl-gamma-D-glutamyl-L-lysyl-D-alanyl-D-alanine => ADP + H+ + phosphate + Undecaprenyl-diphospho-N-acetylmuramoyl-(N-acetylglucosamine)-L-alanyl-D-isoglutaminyl-L-lysyl-D-alanyl-D-alanine  (cytosol)
   Genes: BD44_RS02380
   MetaNetX MNXR83020

35. Undecaprenyl diphosphate synthase, EC 2.5.1.31
   Farnesyl diphosphate + 8 Isopentenyl diphosphate => 8 Diphosphate + Undecaprenyl diphosphate  (cytosol)
   Genes: BD44_RS23430
   MetaNetX MNXR55990

36. URFGTT, EC 2.1.1.-
   2-Octaprenyl-6-methoxy-1,4-benzoquinone + S-Adenosyl-L-methionine => 2-Octaprenyl-3-methyl-6-methoxy-1,4-benzoquinone + S-Adenosyl-L-homocysteine + H+  (cytosol)
   Genes: 1005505.3.4880_13.peg
   MetaNetX MNXR56039